# Carbon metabolism - Eubacterium maltosivorans
KEGG pathway emt01200
Organism: Eubacterium maltosivorans (Prokaryotes > Bacteria > Clostridia > Eubacterium)
Projected from a reference pathway through KEGG orthologs, so not all of it need apply to this organism.
Class: Pathway map

Carbon metabolism is the most basic aspect of life. This map presents an overall view of central carbon metabolism, where the number of carbons is shown for each compound denoted by a circle, excluding a cofactor (CoA, CoM, THF, or THMPT) that is replaced by an asterisk. The map contains carbon utilization pathways of glycolysis (map00010), pentose phosphate pathway (map00030), and citrate cycle (map00020), and six known carbon fixation pathways (map00710 and map00720) as well as some pathways of methane metabolism (map00680). The six carbon fixation pathways are: (1) reductive pentose phosphate cycle (Calvin cycle) in plants and cyanobacteria that perform oxygenic photosynthesis, (2) reductive citrate cycle in photosynthetic green sulfur bacteria and some chemolithoautotrophs, (3) 3-hydroxypropionate bi-cycle in photosynthetic green nonsulfur bacteria, two variants of 4-hydroxybutyrate pathways in Crenarchaeota called (4) hydroxypropionate-hydroxybutyrate cycle and (5) dicarboxylate-hydroxybutyrate cycle, and (6) reductive acetyl-CoA pathway in methanogenic bacteria.

## Glycolysis (Embden-Meyerhof pathway), glucose => pyruvate (module M00001, complete in this genome)
Step 1: alpha-D-Glucose => alpha-D-Glucose 6-phosphate. ATP + alpha-D-Glucose <=> ADP + alpha-D-Glucose 6-phosphate (R01786, EC 2.7.1.2). Catalysed by glucokinase: CPZ25_014455.
Step 2: alpha-D-Glucose 6-phosphate <=> D-Fructose 6-phosphate (R13199, EC 5.3.1.9). Catalysed by glucose-6-phosphate isomerase: CPZ25_000915.
Step 3: D-Fructose 6-phosphate => D-Fructose 1,6-bisphosphate. ATP + D-Fructose 6-phosphate <=> ADP + D-Fructose 1,6-bisphosphate (R00756, EC 2.7.1.11). Catalysed by 6-phosphofructokinase 1: pfkA (CPZ25_007785).
Step 4: D-Fructose 1,6-bisphosphate <=> Glycerone phosphate + D-Glyceraldehyde 3-phosphate (R01068, EC 4.1.2.13). Catalysed by fructose-bisphosphate aldolase, class I: CPZ25_019360; fructose-bisphosphate aldolase, class II: fba (CPZ25_007295), CPZ25_010070, fba (CPZ25_016765), CPZ25_020330.
Step 5: Glycerone phosphate <=> D-Glyceraldehyde 3-phosphate. D-Glyceraldehyde 3-phosphate <=> Glycerone phosphate (R01015, EC 5.3.1.1). Catalysed by triosephosphate isomerase (TIM): CPZ25_004705, CPZ25_012840, CPZ25_016415.
Step 6: D-Glyceraldehyde 3-phosphate <=> 3-Phospho-D-glyceroyl phosphate. D-Glyceraldehyde 3-phosphate + Orthophosphate + NAD+ <=> 3-Phospho-D-glyceroyl phosphate + NADH + H+ (R01061, EC 1.2.1.12). Catalysed by glyceraldehyde 3-phosphate dehydrogenase (phosphorylating): gap (CPZ25_016405).
Step 7: 3-Phospho-D-glyceroyl phosphate <=> 3-Phospho-D-glycerate. ATP + 3-Phospho-D-glycerate <=> ADP + 3-Phospho-D-glyceroyl phosphate (R01512, EC 2.7.2.3). Catalysed by phosphoglycerate kinase: pgk (CPZ25_016410).
Step 8: 3-Phospho-D-glycerate <=> 2-Phospho-D-glycerate. 2-Phospho-D-glycerate <=> 3-Phospho-D-glycerate (R01518, EC 5.4.2.11, 5.4.2.12). Catalysed by 2,3-bisphosphoglycerate-dependent phosphoglycerate mutase: CPZ25_006195; 2,3-bisphosphoglycerate-independent phosphoglycerate mutase: CPZ25_016420.
Step 9: 2-Phospho-D-glycerate <=> Phosphoenolpyruvate. 2-Phospho-D-glycerate <=> Phosphoenolpyruvate + H2O (R00658, EC 4.2.1.11). Catalysed by enolase 1/2/3: eno (CPZ25_012395).
Step 10: Phosphoenolpyruvate => Pyruvate. ATP + Pyruvate <=> ADP + Phosphoenolpyruvate (R00200, EC 2.7.1.40). Catalysed by pyruvate kinase: pyk (CPZ25_007780).

## Pentose phosphate pathway, non-oxidative phase, fructose-6P => ribose-5P (module M00007, complete in this genome)
Step 1: D-Fructose 6-phosphate + D-Glyceraldehyde 3-phosphate <=> D-Erythrose 4-phosphate + D-Xylulose 5-phosphate (R01067, EC 2.2.1.1). Catalysed by transketolase: CPZ25_010080, CPZ25_010085, CPZ25_010840, CPZ25_010845.
Step 2: D-Erythrose 4-phosphate + D-Fructose 6-phosphate <=> Sedoheptulose 7-phosphate + D-Glyceraldehyde 3-phosphate. Sedoheptulose 7-phosphate + D-Glyceraldehyde 3-phosphate <=> D-Erythrose 4-phosphate + D-Fructose 6-phosphate (R08575, EC 2.2.1.2). Catalysed by transaldolase: fsa (CPZ25_018615).
Step 3: Sedoheptulose 7-phosphate + D-Glyceraldehyde 3-phosphate <=> D-Ribose 5-phosphate + D-Xylulose 5-phosphate (R01641, EC 2.2.1.1). Catalysed by transketolase: CPZ25_010080, CPZ25_010085, CPZ25_010840, CPZ25_010845.
Step 4: D-Xylulose 5-phosphate <=> D-Ribulose 5-phosphate. D-Ribulose 5-phosphate <=> D-Xylulose 5-phosphate (R01529, EC 5.1.3.1). Catalysed by ribulose-phosphate 3-epimerase: CPZ25_012855, rpe (CPZ25_013290).
Step 5: D-Ribulose 5-phosphate <=> D-Ribose 5-phosphate. D-Ribose 5-phosphate <=> D-Ribulose 5-phosphate (R01056, EC 5.3.1.6). Catalysed by ribose 5-phosphate isomerase B: rpiB (CPZ25_010920), CPZ25_014535.

## Citrate cycle, first carbon oxidation, oxaloacetate => 2-oxoglutarate (module M00010, complete in this genome)
Step 1: Oxaloacetate + Acetyl-CoA <=> Citrate. Citrate + CoA <=> Acetyl-CoA + H2O + Oxaloacetate (R00351, EC 2.3.3.1, 2.3.3.3, 2.3.3.5). Catalysed by citrate synthase: CPZ25_003670; citrate (Re)-synthase: CPZ25_009790.
Step 2: Citrate => Isocitrate. Citrate <=> cis-Aconitate + H2O (R01325, EC 4.2.1.3). Catalysed by aconitate hydratase: CPZ25_009785. Then: Isocitrate <=> cis-Aconitate + H2O (R01900, EC 4.2.1.3). Catalysed by aconitate hydratase: CPZ25_009785. Alternatively: Citrate <=> Isocitrate (R01324, EC 4.2.1.3). Catalysed by aconitate hydratase: CPZ25_009785.
Step 3: Isocitrate <=> 2-Oxoglutarate. Isocitrate + NAD+ <=> 2-Oxoglutarate + CO2 + NADH + H+ (R00709, EC 1.1.1.41). Catalysed by isocitrate dehydrogenase (NAD+): CPZ25_000985.

## Pyruvate oxidation, pyruvate => acetyl-CoA (module M00307, complete in this genome)
Step 1: Pyruvate + Thiamin diphosphate => 2-(alpha-Hydroxyethyl)thiamine diphosphate. Reaction R00014. No gene is listed for this step.
Step 2: 2-(alpha-Hydroxyethyl)thiamine diphosphate + Enzyme N6-(lipoyl)lysine => [Dihydrolipoyllysine-residue acetyltransferase] S-acetyldihydrolipoyllysine + Thiamin diphosphate. Reaction R03270. No gene is listed for this step.
Step 3: [Dihydrolipoyllysine-residue acetyltransferase] S-acetyldihydrolipoyllysine => Acetyl-CoA + Enzyme N6-(dihydrolipoyl)lysine. Acetyl-CoA + Enzyme N6-(dihydrolipoyl)lysine <=> CoA + [Dihydrolipoyllysine-residue acetyltransferase] S-acetyldihydrolipoyllysine (R02569, EC 2.3.1.12). Catalysed by pyruvate dehydrogenase E2 component (dihydrolipoyllysine-residue acetyltransferase): CPZ25_008590.
* Alternative to steps 1-3: Pyruvate => Acetyl-CoA. Pyruvate + CoA + NAD+ <=> Acetyl-CoA + CO2 + NADH + H+ (R00209, EC 1.2.1.104). Catalysed by dihydrolipoyl dehydrogenase: lpdA (CPZ25_008585), lpdA (CPZ25_011920); pyruvate dehydrogenase E2 component (dihydrolipoyllysine-residue acetyltransferase): CPZ25_008590. Alternatively: 2 Reduced ferredoxin + Acetyl-CoA + CO2 + 2 H+ <=> 2 Oxidized ferredoxin + Pyruvate + CoA (R01196, EC 1.2.7.1, 1.2.7.11). Catalysed by pyruvate ferredoxin oxidoreductase alpha subunit: porA (CPZ25_012300), porA (CPZ25_013685); pyruvate ferredoxin oxidoreductase beta subunit: CPZ25_012295, CPZ25_013690; pyruvate ferredoxin oxidoreductase delta subunit: CPZ25_013680; pyruvate ferredoxin oxidoreductase gamma subunit: CPZ25_013675; 2-oxoglutarate/2-oxoacid ferredoxin oxidoreductase subunit alpha: CPZ25_016880, CPZ25_019420; 2-oxoglutarate/2-oxoacid ferredoxin oxidoreductase subunit beta: CPZ25_016875, CPZ25_019425; pyruvate-ferredoxin/flavodoxin oxidoreductase: nifJ (CPZ25_000995). Alternatively: Pyruvate + CoA + Oxidized flavodoxin <=> Acetyl-CoA + CO2 + Reduced flavodoxin (R10866, EC 1.2.8.1). Catalysed by pyruvate-ferredoxin/flavodoxin oxidoreductase: nifJ.
Step 4: Enzyme N6-(dihydrolipoyl)lysine => Enzyme N6-(lipoyl)lysine. Enzyme N6-(dihydrolipoyl)lysine + NAD+ <=> Enzyme N6-(lipoyl)lysine + NADH + H+ (R07618, EC 1.8.1.4). Catalysed by dihydrolipoyl dehydrogenase: lpdA.

## Cysteine biosynthesis, serine => cysteine (module M00021, complete in this genome)
Step 1: L-Serine => O-Acetyl-L-serine. L-Serine + Acetyl-CoA <=> O-Acetyl-L-serine + CoA (R00586, EC 2.3.1.30). Catalysed by serine O-acetyltransferase: CPZ25_005135, CPZ25_007615.
Step 2: O-Acetyl-L-serine + Hydrogen sulfide => L-Cysteine. O-Acetyl-L-serine + Hydrogen sulfide <=> L-Cysteine + Acetate (R00897, EC 2.5.1.47). Catalysed by cysteine synthase: cysK (CPZ25_013950), cysK (CPZ25_018580).

## Phosphate acetyltransferase-acetate kinase pathway, acetyl-CoA => acetate (module M00579, complete in this genome)
Step 1: Acetyl-CoA <=> Acetyl phosphate. Acetyl-CoA + Orthophosphate <=> CoA + Acetyl phosphate (R00230, EC 2.3.1.8). Catalysed by putative phosphotransacetylase: CPZ25_010690, CPZ25_020025.
Step 2: Acetyl phosphate <=> Acetate. ATP + Acetate <=> ADP + Acetyl phosphate (R00315, EC 2.7.2.1). Catalysed by acetate kinase: CPZ25_020170.

## Reductive acetyl-CoA pathway (Wood-Ljungdahl pathway) (module M00377, partly present)
Step 1: CO2 <=> CO. CO + H2O + 2 Oxidized ferredoxin <=> CO2 + 2 Reduced ferredoxin + 2 H+ (R07157, EC 1.2.7.4). Catalysed by anaerobic carbon-monoxide dehydrogenase iron sulfur subunit: CPZ25_002025, CPZ25_011215, CPZ25_018335; anaerobic carbon-monoxide dehydrogenase catalytic subunit: cooS (CPZ25_018705).
Step 2: From the substrate of step 1: CO2 => Formate. Reaction R00134 or R12754. No gene is listed for this step.
Step 3: Formate + Tetrahydrofolate => 10-Formyltetrahydrofolate. Tetrahydrofolate + Formate + ATP <=> ADP + Orthophosphate + 10-Formyltetrahydrofolate (R00943, EC 6.3.4.3). Catalysed by formate--tetrahydrofolate ligase: CPZ25_011945.
Step 4: 10-Formyltetrahydrofolate => 5,10-Methenyltetrahydrofolate. 5,10-Methenyltetrahydrofolate + H2O <=> 10-Formyltetrahydrofolate + H+ (R01655, EC 3.5.4.9). Catalysed by methylenetetrahydrofolate dehydrogenase (NADP+) / methenyltetrahydrofolate cyclohydrolase: CPZ25_011935; methenyltetrahydrofolate cyclohydrolase: CPZ25_011940.
Step 5: 5,10-Methenyltetrahydrofolate => 5,10-Methylenetetrahydrofolate. 5,10-Methylenetetrahydrofolate + NADP+ <=> 5,10-Methenyltetrahydrofolate + NADPH (R01220, EC 1.5.1.5). Catalysed by methylenetetrahydrofolate dehydrogenase (NADP+) / methenyltetrahydrofolate cyclohydrolase: CPZ25_011935.
Step 6: 5,10-Methylenetetrahydrofolate => 5-Methyltetrahydrofolate. 5-Methyltetrahydrofolate + NAD+ <=> 5,10-Methylenetetrahydrofolate + NADH + H+ (R07168, EC 1.5.1.54). Catalysed by methylenetetrahydrofolate reductase (NADH): CPZ25_004245, CPZ25_011925.
Step 7: CO + 5-Methyltetrahydrofolate => Tetrahydrofolate + Acetyl-CoA. 5-Methyltetrahydrofolate + Co(I) corrinoid protein + H+ <=> Methyl-Co(III) corrinoid protein + Tetrahydrofolate (R02289, EC 2.1.1.258). Catalysed by 5-methyltetrahydrofolate corrinoid/iron sulfur protein methyltransferase: CPZ25_002655, CPZ25_011395, CPZ25_015290, CPZ25_018700. Then: Acetyl-CoA + Co(I) corrinoid protein + H+ <=> CO + Methyl-Co(III) corrinoid protein + CoA (R08433, EC 2.3.1.169). Catalysed by acetyl-CoA synthase: cdhC (CPZ25_018715). Alternatively: Tetrahydrofolate + Acetyl-CoA <=> 5-Methyltetrahydrofolate + CoA + CO (R10243, EC 2.1.1.258, 2.3.1.169). Catalysed by acetyl-CoA decarbonylase/synthase, CODH/ACS complex subunit delta: CPZ25_018690; acetyl-CoA decarbonylase/synthase, CODH/ACS complex subunit gamma: CPZ25_018695; acetyl-CoA synthase: cdhC; 5-methyltetrahydrofolate corrinoid/iron sulfur protein methyltransferase: CPZ25_002655, CPZ25_011395, CPZ25_015290, CPZ25_018700.

## Serine biosynthesis, glycerate-3P => serine (module M00020, partly present)
Step 1: 3-Phospho-D-glycerate => 3-Phosphonooxypyruvate. 3-Phospho-D-glycerate + NAD+ <=> 3-Phosphonooxypyruvate + NADH + H+ (R01513, EC 1.1.1.95). Catalysed by D-3-phosphoglycerate dehydrogenase / 2-oxoglutarate reductase: CPZ25_014755, CPZ25_015160, CPZ25_016590.
Step 2: 3-Phosphonooxypyruvate => O-Phospho-L-serine. O-Phospho-L-serine + 2-Oxoglutarate <=> 3-Phosphonooxypyruvate + L-Glutamate (R04173, EC 2.6.1.52). Catalysed by phosphoserine aminotransferase: CPZ25_016585.
Step 3: O-Phospho-L-serine => L-Serine. Reaction R00582. No gene is listed for this step.

## Further reactions
* Acetyl-CoA => Malonyl-CoA. ATP + Acetyl-CoA + HCO3- <=> ADP + Orthophosphate + Malonyl-CoA (R00742, EC 6.4.1.2). Catalysed by acetyl-CoA carboxylase, biotin carboxylase subunit: accC (CPZ25_001320); acetyl-CoA carboxylase carboxyl transferase subunit alpha: CPZ25_001330; acetyl-CoA carboxylase carboxyl transferase subunit beta: CPZ25_001325; acetyl-CoA carboxylase biotin carboxyl carrier protein: accB (CPZ25_001315).
* Fumarate <=> (S)-Malate. (S)-Malate <=> Fumarate + H2O (R01082, EC 4.2.1.2). Catalysed by fumarate hydratase subunit alpha: CPZ25_001690; fumarate hydratase subunit beta: CPZ25_001695.
* 4-Hydroxybutyryl-CoA <=> Crotonoyl-CoA. 4-Hydroxybutyryl-CoA <=> Crotonoyl-CoA + H2O (R10782, EC 4.2.1.120). Catalysed by 4-hydroxybutyryl-CoA dehydratase / vinylacetyl-CoA-Delta-isomerase: CPZ25_012290.
* Crotonoyl-CoA <=> (S)-3-Hydroxybutanoyl-CoA. (S)-3-Hydroxybutanoyl-CoA <=> Crotonoyl-CoA + H2O (R03026, EC 4.2.1.150). Catalysed by short-chain-enoyl-CoA hydratase: CPZ25_015200.
* Acetoacetyl-CoA <=> Acetyl-CoA. 2 Acetyl-CoA <=> CoA + Acetoacetyl-CoA (R00238, EC 2.3.1.9). Catalysed by acetyl-CoA C-acetyltransferase: CPZ25_015195.
* D-Erythrose 4-phosphate + Glycerone phosphate => Sedoheptulose 1,7-bisphosphate. Sedoheptulose 1,7-bisphosphate <=> Glycerone phosphate + D-Erythrose 4-phosphate (R01829, EC 4.1.2.13). Catalysed by fructose-bisphosphate aldolase, class I: CPZ25_019360; fructose-bisphosphate aldolase, class II: fba, CPZ25_010070, CPZ25_020330.
* Pyruvate => Phosphoenolpyruvate. ATP + Pyruvate + Orthophosphate <=> AMP + Phosphoenolpyruvate + Diphosphate (R00206, EC 2.7.9.1). Catalysed by pyruvate, orthophosphate dikinase: CPZ25_001755.
* Pyruvate => Oxaloacetate. ATP + Pyruvate + HCO3- <=> ADP + Orthophosphate + Oxaloacetate (R00344, EC 6.4.1.1). Catalysed by pyruvate carboxylase: CPZ25_016565.
* Succinyl-CoA <=> 2-Oxoglutarate. 2 Reduced ferredoxin + Succinyl-CoA + CO2 + 2 H+ <=> 2 Oxidized ferredoxin + 2-Oxoglutarate + CoA (R01197, EC 1.2.7.11, 1.2.7.3). Catalysed by 2-oxoglutarate/2-oxoacid ferredoxin oxidoreductase subunit alpha: CPZ25_016880, CPZ25_019420; 2-oxoglutarate/2-oxoacid ferredoxin oxidoreductase subunit beta: CPZ25_016875, CPZ25_019425; 2-oxoglutarate ferredoxin oxidoreductase subunit delta: CPZ25_019415; 2-oxoglutarate ferredoxin oxidoreductase subunit gamma: CPZ25_019430.
* Glycine => L-Serine. 5,10-Methylenetetrahydrofolate + Glycine + H2O <=> Tetrahydrofolate + L-Serine (R00945, EC 2.1.2.1). Catalysed by glycine hydroxymethyltransferase: CPZ25_004365, CPZ25_006525, CPZ25_016455, CPZ25_017310.
* Glycine => Ammonia. Glycine + Tetrahydrofolate + NAD+ <=> 5,10-Methylenetetrahydrofolate + Ammonia + CO2 + NADH + H+ (R01221, EC 1.4.1.27). Catalysed by dihydrolipoyl dehydrogenase: lpdA; glycine cleavage system H protein: CPZ25_001850, gcvH (CPZ25_011915).
* D-Glycerate => 2-Phospho-D-glycerate. D-Glycerate + ATP <=> 2-Phospho-D-glycerate + ADP (R08572, EC 2.7.1.165). Catalysed by glycerate 2-kinase: CPZ25_003945.
* (S)-Malate <=> Pyruvate. (S)-Malate + NAD+ <=> Pyruvate + CO2 + NADH + H+ (R00214, EC 1.1.1.38). Catalysed by malate dehydrogenase (oxaloacetate-decarboxylating): CPZ25_001580, CPZ25_007445.
* CO2 <=> Formylmethanofuran. Formylmethanofuran + 2 Oxidized ferredoxin + H2O <=> Methanofuran + 2 Reduced ferredoxin + CO2 + 2 H+ (R03015, EC 1.2.7.12). Catalysed by formylmethanofuran dehydrogenase subunit E: CPZ25_012700.
* Acetyl-CoA => 5-Methyl-5,6,7,8-tetrahydromethanopterin. Acetyl-CoA + 5,6,7,8-Tetrahydromethanopterin <=> CoA + 5-Methyl-5,6,7,8-tetrahydromethanopterin + CO (R09096). Catalysed by acetyl-CoA decarbonylase/synthase, CODH/ACS complex subunit delta: CPZ25_018690; acetyl-CoA decarbonylase/synthase, CODH/ACS complex subunit gamma: CPZ25_018695.
* Propanoyl-CoA => Propenoyl-CoA. Electron-transferring flavoprotein + Propanoyl-CoA <=> Reduced electron-transferring flavoprotein + Propenoyl-CoA (R04432, EC 1.3.8.1). Catalysed by butyryl-CoA dehydrogenase: CPZ25_015210.
* Dimethylamine => 2-(Methylthio)ethanesulfonate. Dimethylamine + Coenzyme M <=> 2-(Methylthio)ethanesulfonate + Methylamine (R09999, EC 2.1.1.247, 2.1.1.249). Catalysed by dimethylamine corrinoid protein: CPZ25_013855, CPZ25_014355, CPZ25_018065.
* Trimethylamine => 2-(Methylthio)ethanesulfonate. Trimethylamine + Coenzyme M <=> 2-(Methylthio)ethanesulfonate + Dimethylamine (R09124, EC 2.1.1.250). Catalysed by trimethylamine---corrinoid protein Co-methyltransferase: CPZ25_004640, CPZ25_004645, CPZ25_005910, CPZ25_005915, CPZ25_005925, CPZ25_005930, CPZ25_006230, CPZ25_006305, CPZ25_010760, CPZ25_011330, CPZ25_011345, CPZ25_011370, CPZ25_012995, CPZ25_013025, CPZ25_013040, CPZ25_013545, CPZ25_013565, CPZ25_013580, CPZ25_013595, CPZ25_013620, CPZ25_013640, CPZ25_013745, CPZ25_013860, CPZ25_013915, CPZ25_014175, CPZ25_014370, CPZ25_014380, CPZ25_015035, CPZ25_015280, CPZ25_017500, CPZ25_017945, CPZ25_018055, CPZ25_018085, CPZ25_018300, CPZ25_018305, CPZ25_018330, CPZ25_018395, CPZ25_018410; trimethylamine corrinoid protein: CPZ25_017475.
* Dihydrolipoylprotein => Lipoylprotein. Dihydrolipoylprotein + NAD+ <=> Lipoylprotein + NADH + H+ (R03815, EC 1.8.1.4). Catalysed by dihydrolipoyl dehydrogenase: lpdA.
* Methanol => 2-(Methylthio)ethanesulfonate. Methanol + Coenzyme M <=> 2-(Methylthio)ethanesulfonate + H2O (R09098, EC 2.1.1.90). Catalysed by methanol---5-hydroxybenzimidazolylcobamide Co-methyltransferase: CPZ25_002645.
* CO => Acetyl-CoA. Acetyl-CoA + Tetrahydrosarcinapterin <=> CoA + 5-Methyl-H4SPT + CO (R10219). Catalysed by acetyl-CoA decarbonylase/synthase, CODH/ACS complex subunit delta: CPZ25_018690; acetyl-CoA decarbonylase/synthase, CODH/ACS complex subunit gamma: CPZ25_018695.
* D-Ribose 5-phosphate <=> 5-Phospho-alpha-D-ribose 1-diphosphate. ATP + D-Ribose 5-phosphate <=> AMP + 5-Phospho-alpha-D-ribose 1-diphosphate (R01049, EC 2.7.6.1). Catalysed by ribose-phosphate pyrophosphokinase: CPZ25_009230.
* 2-Oxoglutarate <=> L-Glutamate. L-Glutamate + NADP+ + H2O <=> 2-Oxoglutarate + Ammonia + NADPH + H+ (R00248, EC 1.4.1.3). Catalysed by glutamate dehydrogenase (NAD(P)+): CPZ25_012280.
* D-Glyceraldehyde => D-Glycerate. D-Glyceraldehyde + H2O + Oxidized ferredoxin <=> D-Glycerate + H+ + Reduced ferredoxin (R08571, EC 1.2.7.5). Catalysed by aldehyde:ferredoxin oxidoreductase: CPZ25_002030, CPZ25_007390, CPZ25_012120.
* Butanoyl-CoA => Crotonoyl-CoA. Butanoyl-CoA + FAD <=> FADH2 + Crotonoyl-CoA (R01175, EC 1.3.8.1). Catalysed by butyryl-CoA dehydrogenase: CPZ25_015210.
* (S)-3-Hydroxybutanoyl-CoA <=> Acetoacetyl-CoA. (S)-3-Hydroxybutanoyl-CoA + NADP+ <=> Acetoacetyl-CoA + NADPH + H+ (R01976, EC 1.1.1.157). Catalysed by 3-hydroxybutyryl-CoA dehydrogenase: CPZ25_015205.
* D-Glyceraldehyde 3-phosphate => 3-Phospho-D-glycerate. D-Glyceraldehyde 3-phosphate + NADP+ + H2O <=> 3-Phospho-D-glycerate + NADPH + H+ (R01058, EC 1.2.1.9). Catalysed by glyceraldehyde-3-phosphate dehydrogenase (NADP+): CPZ25_001000.
* 2-Oxoglutarate => Succinyl-CoA. 2-Oxoglutarate + CoA + NAD+ <=> Succinyl-CoA + CO2 + NADH + H+ (R08549, EC 1.2.1.105). Catalysed by dihydrolipoyl dehydrogenase: lpdA.
* alpha-D-Glucose 6-phosphate <=> beta-D-Fructose 6-phosphate (R02740, EC 5.3.1.9). Catalysed by glucose-6-phosphate isomerase: CPZ25_000915.
* L-Serine => Ammonia + Pyruvate. L-Serine <=> Pyruvate + Ammonia (R00220, EC 4.3.1.17, 4.3.1.19). Catalysed by L-serine dehydratase: sdaAB (CPZ25_000180), sdaAA (CPZ25_000185), CPZ25_012165, CPZ25_013610; threonine dehydratase: CPZ25_003420.
* Ammonia => Carbamoyl phosphate. ATP + Ammonia + HCO3- <=> ADP + Carbamoyl phosphate + H2O (R00150, EC 2.7.2.2). Catalysed by carbamate kinase: arcC (CPZ25_004550).
* Formylmethanofuran => Formate. Formylmethanofuran + H2O <=> Formate + Methanofuran (R08060, EC 1.2.7.12). Catalysed by formylmethanofuran dehydrogenase subunit E: CPZ25_012700.
* Formate => CO2. Formate + NAD+ <=> H+ + CO2 + NADH (R00519, EC 1.17.1.9). Catalysed by formate dehydrogenase major subunit: CPZ25_006590.

## Modules complete in this genome
* Cysteine biosynthesis, serine => cysteine (M00021)
* Citrate cycle, first carbon oxidation, oxaloacetate => 2-oxoglutarate (M00010)
* Glycolysis, core module involving three-carbon compounds (M00002)
* PRPP biosynthesis, ribose-5P => PRPP (M00005)
* Glycolysis (Embden-Meyerhof pathway), glucose => pyruvate (M00001)
* Pentose phosphate pathway, non-oxidative phase, fructose-6P => ribose-5P (M00007)
* Phosphate acetyltransferase-acetate kinase pathway, acetyl-CoA => acetate (M00579)
* Pyruvate oxidation, pyruvate => acetyl-CoA (M00307)
